Butanoate metabolism in Acinetobacter baumannii 53264
Subsystem of AGORA2 Acinetobacter baumannii 53264, a genome-scale metabolic model of Acinetobacter baumannii 53264, version 2.01. It holds 12 reactions and 24 genes.

- Acetoacetyl-CoA + Acetate ⇌ Acetoacetate + Acetyl-CoA in the cytosol. Acetyl-CoA:acetoacetyl-CoA transferase, reversible (EC 2.8.3.8), encoded by B495_RS0109075 and unknown gene. MetaNetX MNXR340.
- (R)-Acetoin + CoA + NAD+ ⇌ Acetaldehyde + Acetyl-CoA + H+ + NADH in the cytosol. acetoin dehydrogenase complex (EC 2.3.1.190), encoded by B495_RS0108905 and B495_RS0108920 and B495_RS0108910 and B495_RS0108915. MetaNetX MNXR9077.
- Acetate + Butanoyl-CoA ⇌ Acetyl-CoA + Butyrate in the cytosol. Acetyl-CoA:butyrate-CoA transferase, reversible (EC 2.8.3.8), encoded by unknown gene and B495_RS0109075. MetaNetX MNXR980.
- H+ + trans-Hex-2-enoyl-CoA + NADH ⇌ Hexanoyl-CoA (n-C6:0CoA) + NAD+ in the cytosol. acyl-CoA dehydrogenase (hexanoyl-CoA) (EC 1.3.8.1), encoded by B495_RS0116335 or B495_RS0112470 or B495_RS0116115 or B495_RS0100755 or B495_RS0110140 or B495_RS0112185. MetaNetX MNXR413.
- R R 2 3 Butanediol + NAD+ ⇌ (R)-Acetoin + H+ + NADH in the cytosol. R R butanediol dehydrogenase (EC 1.1.1.4), encoded by B495_RS0108930. MetaNetX MNXR79587.
- Hydroxymethylglutaryl-CoA → Acetoacetate + Acetyl-CoA in the cytosol. Hydroxymethylglutaryl-CoA lyase (EC 4.1.3.4), encoded by B495_RS0107220. MetaNetX MNXR2984.
- D-Malate + NAD+ → CO2 + NADH + Pyruvate in the cytosol. malate decarboxylating oxidoreductase (decarboxylating) (EC 1.1.1.83), encoded by B495_RS0104330 and B495_RS0104330. MetaNetX MNXR3382.
- Acetoacetyl-CoA + H+ + NADPH → (S)-3-hydroxybutanoyl-CoA(4-) + NADP+ in the cytosol. acetoacetyl-CoA reductase reversible, encoded by B495_RS0107150.
- (S)-3-hydroxybutanoyl-CoA(4-) ⇌ (R)-3-hydroxybutanoyl-CoA(4-) in the cytosol. (S)-3-Hydroxybutanoyl-coa[c] 3-epimerase (EC 5.1.2.3), encoded by B495_RS0115570 or B495_RS0101810. MetaNetX MNXR6494.
- (S,S)-2,3-Butanediol + NAD+ ⇌ (S)-Acetoin + H+ + NADH in the cytosol. (S,S)-Butane-2,3-diol:NAD+ oxidoreductase (EC 1.1.1.76), encoded by B495_RS0108930 or B495_RS0108925. MetaNetX MNXR7182.
- crotonoyl-CoA(4-) + H+ + NADH ⇌ Butanoyl-CoA + NAD+ in the cytosol. acyl-CoA dehydrogenase (butanoyl-CoA) (EC 1.3.8.1), encoded by (B495_RS0116335 or B495_RS0112470 or B495_RS0116115 or B495_RS0100755 or B495_RS0110140 or B495_RS0112185) or (B495_RS0100715 or B495_RS0107105 or B495_RS0107165 or B495_RS0109940 or B495_RS0111515). MetaNetX MNXR410.
- Butanoyl-CoA + FAD → crotonoyl-CoA(4-) + FADH2 in the cytosol. acyl-CoA dehydrogenase (butanoyl-CoA), encoded by B495_RS0107240.